Cholesterol metabolism in Escherichia coli JB1 95
Subsystem of AGORA2 Escherichia coli JB1 95, a genome-scale metabolic model of Escherichia coli JB1 95, version 2.01. It holds 5 reactions and 5 genes.

1. Dimethylallyltranstransferase (DMATT), EC 2.5.1.1
   Dimethylallyl diphosphate + Isopentenyl diphosphate => Geranyl diphosphate + Diphosphate  (cytosol)
   Genes: (WP_000347235.1 or ECJB195_RS01750) and ECJB195_RS12570 and unknown genes

2. Geranyltranstransferase (GRTT), EC 2.5.1.10
   Geranyl diphosphate + Isopentenyl diphosphate => Farnesyl diphosphate + Diphosphate  (cytosol)
   Genes: ((WP_000347235.1 or ECJB195_RS01750) and unknown gene and ECJB195_RS12570 and unknown gene) or (ECJB195_RS01750 or WP_000347235.1)

3. Farnesyltranstransferase (FRTT), EC 2.5.1.29
   Farnesyl diphosphate + Isopentenyl diphosphate => 2-trans,6-trans,10-trans-geranylgeranyl diphosphate(3-) + Diphosphate  (cytosol)
   Genes: ECJB195_RS12570

4. Farnesyltranstransferase (Trans, Trans, Cis-Geranylgeranyl Diphosphate-Generating) (FT), EC 2.5.1.-
   Farnesyl diphosphate + Isopentenyl diphosphate => Diphosphate + trans,trans,cis-Geranylgeranyl diphosphate  (cytosol)
   Genes: ECJB195_RS03375

5. Squalene epoxidase (nad[c]) (SQLE)
   H+ + NADH + O2 + squalene => (S)-2,3-epoxysqualene + H2O + NAD+  (cytosol)
   Genes: WP_071533462.1

Genes: WP_000347235.1, ECJB195_RS01750, ECJB195_RS12570, ECJB195_RS03375, WP_071533462.1